Pathway: Glycerophospholipid metabolism - Francisella tularensis subsp. tularensis SCHU S4 NR-28534
KEGG pathway ftq00564
Organism: Francisella tularensis subsp. tularensis SCHU S4 NR-28534 (Prokaryotes > Bacteria > other Gammaproteobacteria > Francisella)
Derived from the reference map by orthology, which does not show that the pathway is active here.
Class: Metabolism > Lipid metabolism

Phosphatidylethanolamine (PE) biosynthesis, PA => PS => PE (module M00093, complete in this genome):
(1) Phosphatidate => CDP-diacylglycerol. CTP + Phosphatidate <=> Diphosphate + CDP-diacylglycerol (R01799, EC 2.7.7.41). Catalysed by phosphatidate cytidylyltransferase: RO31_0358.
(2) CDP-diacylglycerol => Phosphatidylserine. CDP-diacylglycerol + L-Serine <=> CMP + Phosphatidylserine (R01800, EC 2.7.8.8). Catalysed by CDP-diacylglycerol---serine O-phosphatidyltransferase: RO31_0964.
(3) Phosphatidylserine => Phosphatidylethanolamine. Phosphatidylserine <=> Phosphatidylethanolamine + CO2 (R02055, EC 4.1.1.65). Catalysed by phosphatidylserine decarboxylase: psd (RO31_0432).

Further reactions:
* Phosphatidylcholine => Choline phosphate + 1,2-Diacyl-sn-glycerol. Phosphatidylcholine + H2O <=> 1,2-Diacyl-sn-glycerol + Choline phosphate (R01312, EC 3.1.4.3). Catalysed by phospholipase C: RO31_0255.
* sn-Glycero-3-phosphocholine => sn-Glycerol 3-phosphate + Choline. sn-Glycero-3-phosphocholine + H2O <=> Choline + sn-Glycerol 3-phosphate (R01030, EC 3.1.4.46). Catalysed by glycerophosphoryl diester phosphodiesterase: RO31_0828, RO31_1312.
* sn-Glycerol 3-phosphate <=> Glycerone phosphate. sn-Glycerol 3-phosphate + NAD+ <=> Glycerone phosphate + NADH + H+ (R00842, EC 1.1.1.94). Catalysed by glycerol-3-phosphate dehydrogenase (NAD(P)+): RO31_1005.
* 1-Acyl-sn-glycerol 3-phosphate => Phosphatidate. Phosphatidate + CoA <=> 1-Acyl-sn-glycerol 3-phosphate + Acyl-CoA (R02241, EC 2.3.1.51). Catalysed by 1-acyl-sn-glycerol-3-phosphate acyltransferase: RO31_2098, RO31_2099.
* sn-Glycerol 3-phosphate <=> Glycerone phosphate. sn-Glycerol 3-phosphate + NADP+ <=> Glycerone phosphate + NADPH + H+ (R00844, EC 1.1.1.94). Catalysed by glycerol-3-phosphate dehydrogenase (NAD(P)+): RO31_1005.
* sn-Glycerol 3-phosphate <=> Glycerone phosphate. sn-Glycerol 3-phosphate + FAD <=> Glycerone phosphate + FADH2 (R00848, EC 1.1.5.3). Catalysed by glycerol-3-phosphate dehydrogenase: RO31_0151.
* sn-Glycerol 3-phosphate => 1-Acyl-sn-glycerol 3-phosphate. Acyl phosphate + sn-Glycerol 3-phosphate <=> 1-Acyl-sn-glycerol 3-phosphate + Orthophosphate (R12241, EC 2.3.1.275). Catalysed by acyl phosphate:glycerol-3-phosphate acyltransferase: plsY (RO31_1303).
* Phosphatidylethanolamine => Ethanolamine phosphate + 1,2-Diacyl-sn-glycerol. Phosphatidylethanolamine + H2O <=> 1,2-Diacyl-sn-glycerol + Ethanolamine phosphate (R02052, EC 3.1.4.3). Catalysed by phospholipase C: RO31_0255.
* sn-Glycero-3-phosphoethanolamine => Ethanolamine + sn-Glycerol 3-phosphate. sn-Glycero-3-phosphoethanolamine + H2O <=> Ethanolamine + sn-Glycerol 3-phosphate (R01470, EC 3.1.4.46). Catalysed by glycerophosphoryl diester phosphodiesterase: RO31_0828, RO31_1312.
* CDP-diacylglycerol => Phosphatidylglycerophosphate. CDP-diacylglycerol + sn-Glycerol 3-phosphate <=> CMP + Phosphatidylglycerophosphate (R01801, EC 2.7.8.5). Catalysed by CDP-diacylglycerol---glycerol-3-phosphate 3-phosphatidyltransferase: pgsA (RO31_0360).
* Phosphatidylglycerol => 1,2-Diacyl-sn-glycerol + 1,2-Diacyl-sn-glycerol. Phosphatidylglycerol + H2O <=> 1,2-Diacyl-sn-glycerol + sn-Glycerol 3-phosphate (R02027, EC 3.1.4.3). Catalysed by phospholipase C: RO31_0255.
* Phosphatidylglycerol => Cardiolipin. 2 Phosphatidylglycerol <=> Cardiolipin + Glycerol (R07390, EC 2.7.8.-). Catalysed by cardiolipin synthase A/B: RO31_1149, cls (RO31_1151).
* CDP-diacylglycerol => Phosphatidylcholine. CDP-diacylglycerol + Choline <=> CMP + Phosphatidylcholine (R05794, EC 2.7.8.24). Catalysed by phosphatidylcholine synthase: RO31_1837.

Modules complete in this genome:
* Phosphatidylethanolamine (PE) biosynthesis, PA => PS => PE (M00093)
